One subsystem of Sco-GEM (hongzhonglu/AlphaGEM), a genome-scale metabolic model of Streptomyces coelicolor A3(2): 8 reactions and 5 genes.
The model file names no subsystems; reactions are grouped by the subsystem or pathway that their identifiers have in BiGG, VMH, KEGG or MetaCyc, so a group may be only a fragment of its pathway.

- Acyl carrier protein (specific to coelimycin) + 9 H+ + 3 Malonyl-CoA → 2,4-Hexadienoyl-ACP (n-C6:2ACP) + 3 CoA + 3 CO2 + 2 H2O in the cytoplasm. CpkA initiation, encoded by cpkA.
- 2,4-Hexadienoyl-ACP (n-C6:2ACP) + 4 H+ + 2 Malonyl-CoA → 3-Hydroxy-2,4,6-Decatetraenoyl-[acyl-carrier protein] + 2 CoA + 2 CO2 + H2O in the cytoplasm. CpkB polyketide elongation 1, encoded by cpkB.
- Malonyl-CoA + 3 H+ + 3-Hydroxy-2,4,6-Decatetraenoyl-[acyl-carrier protein] + NADH → 5-Hydroxydodeca-2,6,8,10-tetraenal + CoA + Acyl carrier protein (specific to coelimycin) + NAD+ + CO2 + H2O in the cytoplasm. CpkC polyketide elongation 2 and thioester reductase, encoded by cpkC.
- L-Alanine + 5-Hydroxydodeca-2,6,8,10-tetraenal → 1-Aminododeca-2,6,8,10-tetraen-5-ol + Pyruvate in the cytoplasm. CpkG transaminase (with L-Ala), encoded by cpkG.
- 1-Aminododeca-2,6,8,10-tetraen-5-ol + 2 O2 + FADH2 → 6-(3-(prop-1-en-1-yl)-[2,2-bioxiran]-3-yl)-2,3-dihydropyridine + FAD + 3 H2O in the cytoplasm. Flavin dependent epoxidases/dehydrogenases, no gene assigned.
- 6-(3-(prop-1-en-1-yl)-[2,2-bioxiran]-3-yl)-2,3-dihydropyridine [cytoplasm] → 6-(3-(prop-1-en-1-yl)-[2,2-bioxiran]-3-yl)-2,3-dihydropyridine [extracellular]. Putative transmembrane efflux protein CpkF, encoded by cpkF.
- N-Acetyl-L-Cysteine [extracellular] + 6-(3-(prop-1-en-1-yl)-[2,2-bioxiran]-3-yl)-2,3-dihydropyridine [extracellular] → yellow Cpk compound [extracellular] + H2O [cytoplasm] + 2 H+ [cytoplasm]. Extracellular spontaneous reaction, spontaneous (no gene).
- L-Glutamate + 5-Hydroxydodeca-2,6,8,10-tetraenal → 1-Aminododeca-2,6,8,10-tetraen-5-ol + 2-Oxoglutarate in the cytoplasm. CpkG transaminase (with L-Glu), encoded by cpkG.

Genes: cpkA, cpkB, cpkC, cpkG, cpkF

Subsystem: Coelimycin Biosynthesis